propanoyl-CoA degradation II in an organism or community that the file does not name
Subsystem of filtered-Reactions.tbl (DriesClose/Validation-PaRMMoSaHN), a genome-scale metabolic model of an organism or community that the file does not name. It holds 5 reactions and 1 gene.

1. acyl-CoA oxidase (octadecanoyl-CoA), peroxisomal (rxn09475_c0), EC 1.3.3.6
   H+ + O2 + strcoa => H2O2 + (2E)-Octadecenoyl-CoA  (cytosol)
   Genes: KMAKEL_15255

2. acyl-CoA oxidase (hexadecanoyl-CoA), peroxisomal (rxn09476_c0), EC 1.3.3.6
   O2 + Palmitoyl-CoA => H2O2 + (2E)-Hexadecenoyl-CoA  (cytosol)
   Genes: KMAKEL_15255

3. acyl-CoA oxidase (rxn09477_c0), EC 1.3.3.6
   O2 + Myristoyl-CoA => H2O2 + (2E)-Tetradecenoyl-CoA  (cytosol)
   Genes: KMAKEL_15255

4. acyl-CoA oxidase (dodecanoyl-CoA), peroxisomal (rxn09478_c0), EC 1.3.3.6
   O2 + Lauroyl-CoA => H2O2 + (2E)-Dodecenoyl-CoA  (cytosol)
   Genes: KMAKEL_15255

5. acyl-CoA oxidase (decanoyl-CoA), peroxisomal (rxn09479_c0), EC 1.3.3.6
   O2 + Decanoyl-CoA => H2O2 + (2E)-Decenoyl-CoA  (cytosol)
   Genes: KMAKEL_15255